One subsystem of Oscillatoria-nigro-viridis (paromita98/RECONSTRUCTION-OF-GENOME-SCALE-METABOLIC-MODEL), a genome-scale metabolic model of an organism or community that the file does not name: 5 reactions.

1. Putrescine:oxygen oxidoreductase (deaminating), EC 1.4.3.22
   H2O + O2 + Putrescine → NH3 + H2O2 + 4-Aminobutanal  (cytosol)
   KEGG R01151; MetaNetX MNXR103334

2. 1H-Imidazole-4-ethanamine:oxygen oxidoreductase (deaminating) (copper-containing), EC 1.4.3.22
   H2O + O2 + Histamine → NH3 + H2O2 + Imidazole acetaldehyde  (cytosol)
   KEGG R02150; MetaNetX MNXR95850

3. Tryptamine:oxygen oxidoreductase(deaminating)(flavin-containing), EC 1.4.3.4, 1.4.3.9
   H2O + O2 + Tryptamine → NH3 + H2O2 + Indoleacetaldehyde  (cytosol)
   KEGG R02173; MetaNetX MNXR104952

4. primary-amine oxidase, EC 1.4.3.22
   H2O + O2 + 1,3-Propanediamine → NH3 + H2O2 + 3-Aminopropanal  (cytosol)
   KEGG R03139; MetaNetX MNXR107977

5. rxn03639, EC 1.4.3.22
   H2O + O2 + N-Methylputrescine → NH3 + H2O2 + 4-Methylaminobutanal  (cytosol)
   KEGG R05334; MetaNetX MNXR109492

Subsystem: N-methyl-Δ1-pyrrolinium cation biosynthesis